Pathway: Ascorbate and aldarate metabolism - Rhizobium leguminosarum bv. trifolii WSM1325
KEGG pathway rlg00053
Organism: Rhizobium leguminosarum bv. trifolii WSM1325 (Prokaryotes > Bacteria > Alphaproteobacteria > Rhizobium)
The steps and any description are KEGG's general ones. This genome's genes are matched to them by orthology.
Class: Metabolism > Carbohydrate metabolism

## UDP-GlcA/GalA biosynthesis, UDP-Glc => UDP-GlcA => UDP-GalA (module M00999, complete in this genome)
1. UDP-glucose => UDP-glucuronate. UDP-glucose + H2O + 2 NAD+ <=> UDP-glucuronate + 2 NADH + 2 H+ (R00286, EC 1.1.1.22). Catalysed by UDPglucose 6-dehydrogenase: Rleg_3235.
2. UDP-glucuronate <=> UDP-D-galacturonate (R01385, EC 5.1.3.6). Catalysed by UDP-glucuronate 4-epimerase: Rleg_3246.

## Further reactions
* L-Gulonate <=> L-Gulono-1,4-lactone. L-Gulono-1,4-lactone + H2O <=> L-Gulonate (R02933, EC 3.1.1.17). Catalysed by gluconolactonase: Rleg_4647, Rleg_3774, Rleg_6418.
* L-Galactose => L-Galactono-1,4-lactone. L-Galactose + NAD+ <=> L-Galactono-1,4-lactone + NADH + H+ (R07675, EC 1.1.1.122). Catalysed by D-threo-aldose 1-dehydrogenase: Rleg_0159.
* D-Glucuronolactone <=> D-Glucarate. D-Glucuronolactone + NAD+ + 2 H2O <=> D-Glucarate + NADH + H+ (R02957, EC 1.2.1.3). Catalysed by aldehyde dehydrogenase (NAD+): Rleg_2281, Rleg_5026.
* 5-Dehydro-4-deoxy-D-glucarate <=> 2,5-Dioxopentanoate. 5-Dehydro-4-deoxy-D-glucarate <=> 2,5-Dioxopentanoate + H2O + CO2 (R02279, EC 4.2.1.41). Catalysed by 5-dehydro-4-deoxyglucarate dehydratase: Rleg_1875, Rleg_5345.
* 2,5-Dioxopentanoate <=> 2-Oxoglutarate. 2,5-Dioxopentanoate + NADP+ + H2O <=> 2-Oxoglutarate + NADPH + H+ (R00264, EC 1.2.1.26, 1.2.1.3). Catalysed by aldehyde dehydrogenase (NAD+): Rleg_2281, Rleg_5026; 2,5-dioxopentanoate dehydrogenase: Rleg_6846, Rleg_5346.
* D-Galacturonate => D-Galactaro-1,5-lactone. D-Galacturonate + NAD+ <=> D-Galactaro-1,5-lactone + NADH + H+ (R10841, EC 1.1.1.203). Catalysed by uronate dehydrogenase: Rleg_5176.
* L-Arabinonate <=> 2-Dehydro-3-deoxy-L-arabinonate. L-Arabinonate <=> 2-Dehydro-3-deoxy-L-arabinonate + H2O (R02522, EC 4.2.1.25). Catalysed by L-arabonate dehydrase: Rleg_3170.
* D-Galactarate <=> 5-Dehydro-4-deoxy-D-glucarate. D-Galactarate <=> 5-Dehydro-4-deoxy-D-glucarate + H2O (R05608, EC 4.2.1.42). Catalysed by L-talarate/galactarate dehydratase: Rleg_5348.
* 3-Dehydro-L-gulonate => 3-Dehydro-L-gulonate 6-phosphate. 3-Dehydro-L-gulonate + ATP <=> 3-Dehydro-L-gulonate 6-phosphate + ADP (R07127, EC 2.7.1.53). Catalysed by L-xylulokinase: Rleg_5317, Rleg_5161.

## Modules complete in this genome
* UDP-GlcA/GalA biosynthesis, UDP-Glc => UDP-GlcA => UDP-GalA (M00999)
